De Novo Triacylglycerol Biosynthesis TG(18:0/22:1(13Z)/18:3(9Z,12Z,15Z)) (SMP0018550, PW019425)

Organism: Homo sapiens
Category: Metabolite Pathway / Metabolic

Description
A triglyceride (TG, triacylglycerol, TAG, or triacylglyceride) is an ester derived from glycerol and three fatty acids. Triglycerides are the main constituents of body fat in humans and other animals, as well as vegetable fat. They are also present in the blood to enable the bidirectional transference of adipose fat and blood glucose from the liver, and are a major component of human skin oils. (Wikipedia) De novo biosynthesis of triglycerides is also known as the phosphatidic acid pathway, and it is mainly associated with the liver and adipose tissue. All membrane-localized enzymes are coloured dark green in the image. First, dihydroxyacetone phosphate (or glycerone phosphate) from glycolysis is used by the cytosolic enzyme glycerol-3-phosphate dehydrogenase [NAD(+)] to synthesize sn-glycerol 3-phosphate. Second, the mitochondrial outer membrane enzyme glycerol-3-phosphate acyltransferase esterifies an acyl-group to the sn-1 position of sn-glycerol 3-phosphate to form 1-acyl-sn-glycerol 3-phosphate (lysophosphatidic acid or LPA). The next three steps are localized to the endoplasmic reticulum membrane. The enzyme 1-acyl-sn-glycerol-3-phosphate acyltransferase converts LPA into phosphatidic acid (1,2-diacyl-sn-glycerol 3-phosphate) by esterifying an acyl-group to the sn-2 position of the glycerol backbone. Next, magnesium-dependent phosphatidate phosphatase catalyzes the conversion of phosphatidic acid into diacylglycerol. Last, the enzyme diacylglycerol O-acyltransferase synthesizes triacylglycerol from diacylglycerol and a fatty acyl-CoA.

Steps
1. NADH + Dihydroxyacetone phosphate + Hydrogen Ion => NAD + Glycerol 3-phosphate; catalyst: Glycerol-3-phosphate dehydrogenase [NAD(+)], cytoplasmic (GPD1)
2. Stearoyl-CoA + Glycerol 3-phosphate => Coenzyme A + LPA(18:0/0:0); catalyst: Glycerol-3-phosphate acyltransferase 1, mitochondrial (GPAM)
3. LPA(18:0/0:0) + Erucoyl-CoA => Coenzyme A + PA(18:0/22:1(13Z)); catalyst: 1-acyl-sn-glycerol-3-phosphate acyltransferase alpha (AGPAT1)
4. Water + PA(18:0/22:1(13Z)) => DG(18:0/22:1(13Z)/0:0) + Phosphate; catalyst: Phosphatidate phosphatase LPIN1 (LPIN1)
5. DG(18:0/22:1(13Z)/0:0) + alpha-Linolenoyl-CoA => Coenzyme A + TG(18:0/22:1(13Z)/18:3(9Z,12Z,15Z)); catalyst: Diacylglycerol O-acyltransferase 1 (DGAT1)

Linked pathways
Glycolysis via Dihydroxyacetone phosphate

Proteins
Glycerol-3-phosphate acyltransferase 1, mitochondrial (GPAM, Q9HCL2); Glycerol-3-phosphate dehydrogenase [NAD(+)], cytoplasmic (GPD1, P21695); 1-acyl-sn-glycerol-3-phosphate acyltransferase alpha (AGPAT1, Q99943); Diacylglycerol O-acyltransferase 1 (DGAT1, O75907); Phosphatidate phosphatase LPIN1 (LPIN1, Q14693)

Metabolites
Coenzyme A; DG(18:0/22:1(13Z)/0:0); Dihydroxyacetone phosphate; Erucoyl-CoA; Glycerol 3-phosphate; Hydrogen Ion; LPA(18:0/0:0); NAD; NADH; PA(18:0/22:1(13Z)); Phosphate; Stearoyl-CoA; TG(18:0/22:1(13Z)/18:3(9Z,12Z,15Z)); Water; alpha-Linolenoyl-CoA

References
PMID 18238778, PMID 21873652, PMID 16214399, PMID 8944226, PMID 24549054, PMID 7772607, PMID 14702039, PMID 17974005